1807500.0 (lanl/friendlyNets): Propanoate metabolism
Organism: Branchiibius sp. NY16-3462-2
4 reactions and 6 genes.
The model file names no subsystems; reactions are grouped by the subsystem or pathway that their identifiers have in BiGG, VMH, KEGG or MetaCyc, so a group may be only a fragment of its pathway.

1. Propionyladenylate:CoA propionyltransferase, EC 6.2.1.1, 6.2.1.17
   Propionyladenylate + CoA → AMP + H+ + Propionyl-CoA  (cytosol)
   Genes: KYH42888.1

2. propanoyl-CoA:phosphate propanoyltransferase, EC 2.3.1.-, 2.3.1.222, 2.3.1.8
   Phosphate + Propionyl-CoA ⇌ Propionyl phosphate + CoA  (cytosol)
   Genes: KYH43077.1

3. (2S,3R)-3-Hydroxybutane-1,2,3-tricarboxylate hydro-lyase, EC 4.2.1.99
   Methylisocitrate ⇌ cis-2-Methylaconitate + H2O  (cytosol)
   Genes: KYH44088.1

4. Propane-1,3-diol:NAD+ 1-oxidoreductase, EC 1.1.1.1, 1.1.1.202
   Propanal + NADH + H+ ⇌ Optal + NAD  (cytosol)
   Genes: KYH46377.1 or KYH46109.1 or KYH43750.1

Genes: KYH43077.1, KYH42888.1, KYH44088.1, KYH46377.1, KYH46109.1, KYH43750.1